One subsystem of iCTH669 (Wheaties91/ctherm_tsacch_coculture), a genome-scale metabolic model of an organism or community that the file does not name: 8 reactions and 7 genes.
The model file names no subsystems; reactions are grouped by the subsystem or pathway that their identifiers have in BiGG, VMH, KEGG or MetaCyc, so a group may be only a fragment of its pathway.

1. L asparagine reversible transport via abc system
   L Asparagine c [cytosol] + ATP_c [cytosol] + H2O_c [cytosol] <=> L Asparagine e [extracellular space] + H plus c [cytosol] + Phosphate_c [cytosol] + ADP_c [cytosol]
   Genes: GenBank_extracellular_solute__binding_protein_family_3_Clo1313_0793 or GenBank_ABC_transporter_related_protein_Clo1313_0795 or GenBank_polar_amino_acid_ABC_transporter,_inner_membrane_subunit_Clo1313_2953 or GenBank_ABC_transporter_related_protein_Clo1313_2954

2. L glycine reversible transport via abc system
   Glycine_c [cytosol] + ATP_c [cytosol] + H2O_c [cytosol] <=> Glycine_e [extracellular space] + Phosphate_c [cytosol] + ADP_c [cytosol] + H plus c [cytosol]
   Genes: GenBank_spermidine/putrescine_ABC_transporter_ATPase_subunit_Clo1313_1472 or GenBank_binding__protein__dependent_transport_systems_inner_membrane_component_Clo1313_1473 or GenBank_binding__protein__dependent_transport_systems_inner_membrane_component_Clo1313_1474

3. polar amino acid transport system via abc system (threonine), EC 7.4.2.1
   ATP_c [cytosol] + H2O_c [cytosol] + L Threonine c [cytosol] <=> ADP_c [cytosol] + H plus c [cytosol] + L Threonine e [extracellular space] + Phosphate_c [cytosol]
   Genes: GenBank_ABC_transporter_related_protein_Clo1313_0795 or GenBank_ABC_transporter_related_protein_Clo1313_2954

4. polar amino acid transport system via abc system (tyrosine), EC 7.4.2.1
   ATP_c [cytosol] + H2O_c [cytosol] + L Tyrosine c [cytosol] <=> ADP_c [cytosol] + H plus c [cytosol] + L Tyrosine e [extracellular space] + Phosphate_c [cytosol]
   Genes: GenBank_ABC_transporter_related_protein_Clo1313_0795 or GenBank_ABC_transporter_related_protein_Clo1313_2954

5. polar amino acid transport system via abc system (serine), EC 7.4.2.1
   ATP_c [cytosol] + H2O_c [cytosol] + L Serine c [cytosol] <=> ADP_c [cytosol] + H plus c [cytosol] + L Serine e [extracellular space] + Phosphate_c [cytosol]
   Genes: GenBank_ABC_transporter_related_protein_Clo1313_0795 or GenBank_ABC_transporter_related_protein_Clo1313_2954

6. polar amino acid transport system via abc system (tryptophan), EC 7.4.2.1
   ATP_c [cytosol] + H2O_c [cytosol] + L Tryptophan c [cytosol] <=> ADP_c [cytosol] + H plus c [cytosol] + L Tryptophan e [extracellular space] + Phosphate_c [cytosol]
   Genes: GenBank_ABC_transporter_related_protein_Clo1313_0795 or GenBank_ABC_transporter_related_protein_Clo1313_2954

7. arginine/lysine/histidine transporter system via abc system (arginine), EC 7.4.2.1
   ATP_c [cytosol] + H2O_c [cytosol] + L Arginine c [cytosol] <=> ADP_c [cytosol] + H plus c [cytosol] + L Arginine e [extracellular space] + Phosphate_c [cytosol]
   Genes: GenBank_ABC_transporter_related_protein_Clo1313_0795 or GenBank_ABC_transporter_related_protein_Clo1313_2954

8. arginine/lysine/histidine transporter system via abc system (lysine), EC 7.4.2.1
   ATP_c [cytosol] + H2O_c [cytosol] + L Lysine c [cytosol] <=> ADP_c [cytosol] + H plus c [cytosol] + L Lysine e [extracellular space] + Phosphate_c [cytosol]
   Genes: GenBank_ABC_transporter_related_protein_Clo1313_0795 or GenBank_ABC_transporter_related_protein_Clo1313_2954

Subsystem: ATP-driven transport